Cardiolipin Biosynthesis CL(18:1(9Z)/20:0/20:4(5Z,8Z,11Z,14Z)/22:0) (SMP0099506, PW100529)

Organism: Drosophila melanogaster
Category: Metabolic

Description
Cardiolipin (CL) is an important component of the inner mitochondrial membrane where it constitutes about 20% of the total lipid composition. It is essential for the optimal function of numerous enzymes that are involved in mitochondrial energy metabolism (Wikipedia). Cardiolipin biosynthesis occurs mainly in the mitochondria, but there also exists an alternative synthesis route for CDP-diacylglycerol that takes place in the endoplasmic reticulum. This second route may supplement this pathway. All membrane-localized enzymes are coloured dark green in the image. First, dihydroxyacetone phosphate (or glycerone phosphate) from glycolysis is used by the cytosolic enzyme glycerol-3-phosphate dehydrogenase [NAD(+)] to synthesize sn-glycerol 3-phosphate. Second, the mitochondrial outer membrane enzyme glycerol-3-phosphate acyltransferase esterifies an acyl-group to the sn-1 position of sn-glycerol 3-phosphate to form 1-acyl-sn-glycerol 3-phosphate (lysophosphatidic acid or LPA). Third, the enzyme 1-acyl-sn-glycerol-3-phosphate acyltransferase converts LPA into phosphatidic acid (PA or 1,2-diacyl-sn-glycerol 3-phosphate) by esterifying an acyl-group to the sn-2 position of the glycerol backbone. PA is then transferred to the inner mitochondrial membrane to continue cardiolipin synthesis. Fourth, magnesium-dependent phosphatidate cytidylyltransferase catalyzes the conversion of PA into CDP-diacylglycerol. Fifth, CDP-diacylglycerol--glycerol-3-phosphate 3-phosphatidyltransferase synthesizes phosphatidylglycerophosphate (PGP). Sixth, phosphatidylglycerophosphatase and protein-tyrosine phosphatase dephosphorylates PGP to form phosphatidylglycerol (PG). Last, cardiolipin synthase catalyzes the synthesis of cardiolipin by transferring a phosphatidyl group from a second CDP-diacylglycerol to PG. It requires a divalent metal cation cofactor.

Proteins
Phosphatidate cytidylyltransferase (CdsA-RA, B6IDT4); BcDNA.GH07066 (mino, Q9Y137); 1-acyl-sn-glycerol-3-phosphate acyltransferase (Agpat1, Q9VYJ4); Glycerol-3-phosphate dehydrogenase [NAD(+)], cytoplasmic (Gpdh, Q9VML0); CDP-diacylglycerol--glycerol-3-phosphate 3-phosphatidyltransferase (PL D, Q9VE36); Phosphatidylglycerophosphatase and protein-tyrosine phosphatase 1 (PTPMT1, Q9VCI6); Probable cardiolipin synthase (CMP-forming) (CLS, Q9VBN4)

Metabolites
CDP-DG(18:1(9Z)/20:0); CDP-DG(20:4(5Z,8Z,11Z,14Z)/22:0); CL(18:1(9Z)/20:0/20:4(5Z,8Z,11Z,14Z)/22:0); Coenzyme A; Cytidine monophosphate; Cytidine triphosphate; Dihydroxyacetone phosphate; Eicosanoyl-CoA; Glycerol 3-phosphate; Hydrogen Ion; LPA(18:1(9Z)/0:0); NAD; NADH; Oleoyl-CoA; PA(18:1(9Z)/20:0); PG(18:1(9Z)/20:0); PGP(18:1(9Z)/20:0); Phosphate; Pyrophosphate; Water

Reactions
1. NADH + Dihydroxyacetone phosphate + Hydrogen Ion => NAD + Glycerol 3-phosphate; catalysed by Glycerol-3-phosphate dehydrogenase [NAD(+)], cytoplasmic (Gpdh)
2. Oleoyl-CoA + Glycerol 3-phosphate => Coenzyme A + LPA(18:1(9Z)/0:0); catalysed by BcDNA.GH07066 (mino)
3. Eicosanoyl-CoA + LPA(18:1(9Z)/0:0) => Coenzyme A + PA(18:1(9Z)/20:0); catalysed by 1-acyl-sn-glycerol-3-phosphate acyltransferase (Agpat1)
4. Transport: PA(18:1(9Z)/20:0) [Mitochondrial Outer Membrane] => PA(18:1(9Z)/20:0) [Mitochondrial Inner Membrane]
5. Cytidine triphosphate + PA(18:1(9Z)/20:0) => CDP-DG(18:1(9Z)/20:0) + Pyrophosphate; catalysed by Phosphatidate cytidylyltransferase (CdsA-RA); EC 2.7.7.41
6. CDP-DG(18:1(9Z)/20:0) + Glycerol 3-phosphate => Cytidine monophosphate + PGP(18:1(9Z)/20:0); catalysed by CDP-diacylglycerol--glycerol-3-phosphate 3-phosphatidyltransferase (PL D); EC 2.7.8.5
7. Water + PGP(18:1(9Z)/20:0) => PG(18:1(9Z)/20:0) + Phosphate; catalysed by Phosphatidylglycerophosphatase and protein-tyrosine phosphatase 1 (PTPMT1)
8. PG(18:1(9Z)/20:0) + CDP-DG(20:4(5Z,8Z,11Z,14Z)/22:0) => Cytidine monophosphate + CL(18:1(9Z)/20:0/20:4(5Z,8Z,11Z,14Z)/22:0); catalysed by Probable cardiolipin synthase (CMP-forming) (CLS)

Linked pathways
Glycolysis via Dihydroxyacetone phosphate